Metabolic pathways - Bombus vancouverensis nearcticus (part 1 of 9)
KEGG pathway bvan01100
Organism: Bombus vancouverensis nearcticus (Eukaryotes > Animals > Insects > Hymenoptera)
The steps and any description are KEGG's general ones. This genome's genes are matched to them by orthology.
Class: Pathway map

[Fatty acid biosynthesis, elongation (module M00083, complete in this genome)]
(1) Acetyl-[acyl-carrier protein] + Malonyl-[acyl-carrier protein] <=> Acetoacetyl-[acp]. Acetyl-[acyl-carrier protein] + Malonyl-[acyl-carrier protein] <=> Acetoacetyl-[acp] + CO2 + Acyl-carrier protein (R04355, EC 2.3.1.179, 2.3.1.85). Catalysed by fatty acid synthase, animal type: FASN1 (117158763), 117160845; 3-oxoacyl-[acyl-carrier-protein] synthase II: 117165899.
(2) Acetoacetyl-[acp] <=> (3R)-3-Hydroxybutanoyl-[acyl-carrier protein]. (3R)-3-Hydroxybutanoyl-[acyl-carrier protein] + NADP+ <=> Acetoacetyl-[acp] + NADPH + H+ (R04533, EC 2.3.1.85). Catalysed by fatty acid synthase, animal type: FASN1, 117160845.
(3) (3R)-3-Hydroxybutanoyl-[acyl-carrier protein] <=> But-2-enoyl-[acyl-carrier protein]. (3R)-3-Hydroxybutanoyl-[acyl-carrier protein] <=> But-2-enoyl-[acyl-carrier protein] + H2O (R04428, EC 2.3.1.85). Catalysed by fatty acid synthase, animal type: FASN1, 117160845.
(4) But-2-enoyl-[acyl-carrier protein] <=> Butyryl-[acp]. Butyryl-[acp] + NADP+ <=> But-2-enoyl-[acyl-carrier protein] + NADPH + H+ (R04430, EC 2.3.1.85, 1.3.1.-). Catalysed by fatty acid synthase, animal type: FASN1, 117160845; mitochondrial enoyl-[acyl-carrier protein] reductase / trans-2-enoyl-CoA reductase: 117164982.
(5) Butyryl-[acp] + Malonyl-[acyl-carrier protein] <=> 3-Oxohexanoyl-[acp]. Butyryl-[acp] + Malonyl-[acyl-carrier protein] <=> 3-Oxohexanoyl-[acp] + CO2 + Acyl-carrier protein (R04952, EC 2.3.1.179, 2.3.1.85). Catalysed by fatty acid synthase, animal type: FASN1, 117160845; 3-oxoacyl-[acyl-carrier-protein] synthase II: 117165899.
(6) 3-Oxohexanoyl-[acp] <=> (3R)-3-Hydroxyhexanoyl-[acyl-carrier protein]. (3R)-3-Hydroxyhexanoyl-[acyl-carrier protein] + NADP+ <=> 3-Oxohexanoyl-[acp] + NADPH + H+ (R04953, EC 2.3.1.85). Catalysed by fatty acid synthase, animal type: FASN1, 117160845.
(7) (3R)-3-Hydroxyhexanoyl-[acyl-carrier protein] <=> trans-Hex-2-enoyl-[acp]. (3R)-3-Hydroxyhexanoyl-[acyl-carrier protein] <=> trans-Hex-2-enoyl-[acp] + H2O (R04954, EC 2.3.1.85). Catalysed by fatty acid synthase, animal type: FASN1, 117160845.
(8) trans-Hex-2-enoyl-[acp] <=> Hexanoyl-[acp]. Hexanoyl-[acp] + NADP+ <=> trans-Hex-2-enoyl-[acp] + NADPH + H+ (R04956, EC 2.3.1.85, 1.3.1.-). Catalysed by fatty acid synthase, animal type: FASN1, 117160845; mitochondrial enoyl-[acyl-carrier protein] reductase / trans-2-enoyl-CoA reductase: 117164982.
(9) Hexanoyl-[acp] + Malonyl-[acyl-carrier protein] <=> 3-Oxooctanoyl-[acp]. Hexanoyl-[acp] + Malonyl-[acyl-carrier protein] <=> 3-Oxooctanoyl-[acp] + CO2 + Acyl-carrier protein (R04957, EC 2.3.1.179, 2.3.1.85). Catalysed by fatty acid synthase, animal type: FASN1, 117160845; 3-oxoacyl-[acyl-carrier-protein] synthase II: 117165899.
(10) 3-Oxooctanoyl-[acp] <=> (3R)-3-Hydroxyoctanoyl-[acyl-carrier protein]. (3R)-3-Hydroxyoctanoyl-[acyl-carrier protein] + NADP+ <=> 3-Oxooctanoyl-[acp] + NADPH + H+ (R04536, EC 2.3.1.85). Catalysed by fatty acid synthase, animal type: FASN1, 117160845.
(11) (3R)-3-Hydroxyoctanoyl-[acyl-carrier protein] <=> trans-Oct-2-enoyl-[acp]. (3R)-3-Hydroxyoctanoyl-[acyl-carrier protein] <=> trans-Oct-2-enoyl-[acp] + H2O (R04537, EC 2.3.1.85). Catalysed by fatty acid synthase, animal type: FASN1, 117160845.
(12) trans-Oct-2-enoyl-[acp] <=> Octanoyl-[acp]. Octanoyl-[acp] + NADP+ <=> trans-Oct-2-enoyl-[acp] + NADPH + H+ (R04959, EC 2.3.1.85, 1.3.1.-). Catalysed by fatty acid synthase, animal type: FASN1, 117160845; mitochondrial enoyl-[acyl-carrier protein] reductase / trans-2-enoyl-CoA reductase: 117164982.
(13) Octanoyl-[acp] + Malonyl-[acyl-carrier protein] <=> 3-Oxodecanoyl-[acp]. Octanoyl-[acp] + Malonyl-[acyl-carrier protein] <=> 3-Oxodecanoyl-[acp] + CO2 + Acyl-carrier protein (R04960, EC 2.3.1.179, 2.3.1.85). Catalysed by fatty acid synthase, animal type: FASN1, 117160845; 3-oxoacyl-[acyl-carrier-protein] synthase II: 117165899.
(14) 3-Oxodecanoyl-[acp] <=> (3R)-3-Hydroxydecanoyl-[acyl-carrier protein]. (3R)-3-Hydroxydecanoyl-[acyl-carrier protein] + NADP+ <=> 3-Oxodecanoyl-[acp] + NADPH (R04534, EC 2.3.1.85). Catalysed by fatty acid synthase, animal type: FASN1, 117160845.
(15) (3R)-3-Hydroxydecanoyl-[acyl-carrier protein] <=> trans-Dec-2-enoyl-[acp]. (3R)-3-Hydroxydecanoyl-[acyl-carrier protein] <=> trans-Dec-2-enoyl-[acp] + H2O (R04535, EC 2.3.1.85). Catalysed by fatty acid synthase, animal type: FASN1, 117160845.
(16) trans-Dec-2-enoyl-[acp] <=> Decanoyl-[acp]. Decanoyl-[acp] + NADP+ <=> trans-Dec-2-enoyl-[acp] + NADPH + H+ (R04962, EC 2.3.1.85, 1.3.1.-). Catalysed by fatty acid synthase, animal type: FASN1, 117160845; mitochondrial enoyl-[acyl-carrier protein] reductase / trans-2-enoyl-CoA reductase: 117164982.
(17) Decanoyl-[acp] + Malonyl-[acyl-carrier protein] <=> 3-Oxododecanoyl-[acp]. Decanoyl-[acp] + Malonyl-[acyl-carrier protein] <=> 3-Oxododecanoyl-[acp] + CO2 + Acyl-carrier protein (R04963, EC 2.3.1.179, 2.3.1.85). Catalysed by fatty acid synthase, animal type: FASN1, 117160845; 3-oxoacyl-[acyl-carrier-protein] synthase II: 117165899.
(18) 3-Oxododecanoyl-[acp] <=> (3R)-3-Hydroxydodecanoyl-[acyl-carrier protein]. (3R)-3-Hydroxydodecanoyl-[acyl-carrier protein] + NADP+ <=> 3-Oxododecanoyl-[acp] + NADPH + H+ (R04964, EC 2.3.1.85). Catalysed by fatty acid synthase, animal type: FASN1, 117160845.
(19) (3R)-3-Hydroxydodecanoyl-[acyl-carrier protein] <=> trans-Dodec-2-enoyl-[acp]. (3R)-3-Hydroxydodecanoyl-[acyl-carrier protein] <=> trans-Dodec-2-enoyl-[acp] + H2O (R04965, EC 2.3.1.85). Catalysed by fatty acid synthase, animal type: FASN1, 117160845.
(20) trans-Dodec-2-enoyl-[acp] <=> Dodecanoyl-[acyl-carrier protein]. Dodecanoyl-[acyl-carrier protein] + NADP+ <=> trans-Dodec-2-enoyl-[acp] + NADPH + H+ (R04725, EC 2.3.1.85, 1.3.1.-). Catalysed by fatty acid synthase, animal type: FASN1, 117160845; mitochondrial enoyl-[acyl-carrier protein] reductase / trans-2-enoyl-CoA reductase: 117164982.
(21) Dodecanoyl-[acyl-carrier protein] + Malonyl-[acyl-carrier protein] <=> 3-Oxotetradecanoyl-[acp]. Dodecanoyl-[acyl-carrier protein] + Malonyl-[acyl-carrier protein] <=> 3-Oxotetradecanoyl-[acp] + CO2 + Acyl-carrier protein (R04726, EC 2.3.1.179, 2.3.1.85). Catalysed by fatty acid synthase, animal type: FASN1, 117160845; 3-oxoacyl-[acyl-carrier-protein] synthase II: 117165899.
(22) 3-Oxotetradecanoyl-[acp] <=> (3R)-3-Hydroxytetradecanoyl-[acyl-carrier protein]. (3R)-3-Hydroxytetradecanoyl-[acyl-carrier protein] + NADP+ <=> 3-Oxotetradecanoyl-[acp] + NADPH + H+ (R04566, EC 2.3.1.85). Catalysed by fatty acid synthase, animal type: FASN1, 117160845.
(23) (3R)-3-Hydroxytetradecanoyl-[acyl-carrier protein] <=> trans-Tetradec-2-enoyl-[acp]. (3R)-3-Hydroxytetradecanoyl-[acyl-carrier protein] <=> trans-Tetradec-2-enoyl-[acp] + H2O (R04568, EC 2.3.1.85). Catalysed by fatty acid synthase, animal type: FASN1, 117160845.
(24) trans-Tetradec-2-enoyl-[acp] <=> Tetradecanoyl-[acp]. Tetradecanoyl-[acp] + NADP+ <=> trans-Tetradec-2-enoyl-[acp] + NADPH + H+ (R04967, EC 2.3.1.85, 1.3.1.-). Catalysed by fatty acid synthase, animal type: FASN1, 117160845; mitochondrial enoyl-[acyl-carrier protein] reductase / trans-2-enoyl-CoA reductase: 117164982.
(25) Tetradecanoyl-[acp] + Malonyl-[acyl-carrier protein] <=> 3-Oxohexadecanoyl-[acp]. Tetradecanoyl-[acp] + Malonyl-[acyl-carrier protein] <=> 3-Oxohexadecanoyl-[acp] + CO2 + Acyl-carrier protein (R04968, EC 2.3.1.179, 2.3.1.85). Catalysed by fatty acid synthase, animal type: FASN1, 117160845; 3-oxoacyl-[acyl-carrier-protein] synthase II: 117165899.
(26) 3-Oxohexadecanoyl-[acp] <=> (3R)-3-Hydroxypalmitoyl-[acyl-carrier protein]. (3R)-3-Hydroxypalmitoyl-[acyl-carrier protein] + NADP+ <=> 3-Oxohexadecanoyl-[acp] + NADPH + H+ (R04543, EC 2.3.1.85). Catalysed by fatty acid synthase, animal type: FASN1, 117160845.
(27) (3R)-3-Hydroxypalmitoyl-[acyl-carrier protein] <=> trans-Hexadec-2-enoyl-[acp]. (3R)-3-Hydroxypalmitoyl-[acyl-carrier protein] <=> trans-Hexadec-2-enoyl-[acp] + H2O (R04544, EC 2.3.1.85). Catalysed by fatty acid synthase, animal type: FASN1, 117160845.
(28) trans-Hexadec-2-enoyl-[acp] <=> Hexadecanoyl-[acp]. Hexadecanoyl-[acp] + NADP+ <=> trans-Hexadec-2-enoyl-[acp] + NADPH + H+ (R04970, EC 2.3.1.85, 1.3.1.-). Catalysed by fatty acid synthase, animal type: FASN1, 117160845; mitochondrial enoyl-[acyl-carrier protein] reductase / trans-2-enoyl-CoA reductase: 117164982.

[beta-Oxidation (module M00087, complete in this genome)]
(1) Palmitoyl-CoA <=> trans-Hexadec-2-enoyl-CoA. Palmitoyl-CoA + FAD <=> trans-Hexadec-2-enoyl-CoA + FADH2 (R01279, EC 1.3.3.6, 1.3.8.7, 1.3.8.9). Catalysed by acyl-CoA oxidase: 117157372, 117157373, 117157374, 117161741; acyl-CoA dehydrogenase: Mcad (117153641); very long chain acyl-CoA dehydrogenase: Acadvl (117160011).
(2) trans-Hexadec-2-enoyl-CoA <=> (S)-3-Hydroxyhexadecanoyl-CoA. (S)-3-Hydroxyhexadecanoyl-CoA <=> trans-Hexadec-2-enoyl-CoA + H2O (R04738, EC 4.2.1.17). Catalysed by enoyl-CoA hydratase: Echs1 (117154398); enoyl-CoA hydratase / long-chain 3-hydroxyacyl-CoA dehydrogenase: Mtpalpha (117156743).
(3) (S)-3-Hydroxyhexadecanoyl-CoA <=> 3-Oxopalmitoyl-CoA. (S)-3-Hydroxyhexadecanoyl-CoA + NAD+ <=> 3-Oxopalmitoyl-CoA + NADH + H+ (R04737, EC 1.1.1.211). Catalysed by enoyl-CoA hydratase / long-chain 3-hydroxyacyl-CoA dehydrogenase: Mtpalpha.
(4) 3-Oxopalmitoyl-CoA <=> Tetradecanoyl-CoA + Acetyl-CoA. Tetradecanoyl-CoA + Acetyl-CoA <=> CoA + 3-Oxopalmitoyl-CoA (R03991, EC 2.3.1.16). Catalysed by acetyl-CoA acyltransferase 2: yip2 (117158495); acetyl-CoA acyltransferase: Mtpbeta (117166441).
(5) Tetradecanoyl-CoA <=> trans-Tetradec-2-enoyl-CoA. Tetradecanoyl-CoA + FAD <=> trans-Tetradec-2-enoyl-CoA + FADH2 (R03990, EC 1.3.3.6, 1.3.8.7, 1.3.8.9). Catalysed by acyl-CoA oxidase: 117157372, 117157373, 117157374, 117161741; acyl-CoA dehydrogenase: Mcad; very long chain acyl-CoA dehydrogenase: Acadvl.
(6) trans-Tetradec-2-enoyl-CoA <=> (S)-3-Hydroxytetradecanoyl-CoA. (S)-3-Hydroxytetradecanoyl-CoA <=> trans-Tetradec-2-enoyl-CoA + H2O (R04740, EC 4.2.1.17). Catalysed by enoyl-CoA hydratase: Echs1; enoyl-CoA hydratase / long-chain 3-hydroxyacyl-CoA dehydrogenase: Mtpalpha.
(7) (S)-3-Hydroxytetradecanoyl-CoA <=> 3-Oxotetradecanoyl-CoA. (S)-3-Hydroxytetradecanoyl-CoA + NAD+ <=> 3-Oxotetradecanoyl-CoA + NADH (R04739, EC 1.1.1.211). Catalysed by enoyl-CoA hydratase / long-chain 3-hydroxyacyl-CoA dehydrogenase: Mtpalpha.
(8) 3-Oxotetradecanoyl-CoA <=> Lauroyl-CoA + Acetyl-CoA. Lauroyl-CoA + Acetyl-CoA <=> CoA + 3-Oxotetradecanoyl-CoA (R03858, EC 2.3.1.16). Catalysed by acetyl-CoA acyltransferase 2: yip2; acetyl-CoA acyltransferase: Mtpbeta.
(9) Lauroyl-CoA <=> 2-trans-Dodecenoyl-CoA. Lauroyl-CoA + FAD <=> 2-trans-Dodecenoyl-CoA + FADH2 (R03857, EC 1.3.3.6, 1.3.8.7). Catalysed by acyl-CoA oxidase: 117157372, 117157373, 117157374, 117161741; acyl-CoA dehydrogenase: Mcad.
(10) 2-trans-Dodecenoyl-CoA <=> (S)-3-Hydroxydodecanoyl-CoA. (S)-3-Hydroxydodecanoyl-CoA <=> 2-trans-Dodecenoyl-CoA + H2O (R04170, EC 4.2.1.17). Catalysed by enoyl-CoA hydratase: Echs1; enoyl-CoA hydratase / long-chain 3-hydroxyacyl-CoA dehydrogenase: Mtpalpha.
(11) (S)-3-Hydroxydodecanoyl-CoA <=> 3-Oxododecanoyl-CoA. (S)-3-Hydroxydodecanoyl-CoA + NAD+ <=> 3-Oxododecanoyl-CoA + NADH + H+ (R04741, EC 1.1.1.211). Catalysed by enoyl-CoA hydratase / long-chain 3-hydroxyacyl-CoA dehydrogenase: Mtpalpha.
(12) 3-Oxododecanoyl-CoA <=> Decanoyl-CoA + Acetyl-CoA. Decanoyl-CoA + Acetyl-CoA <=> CoA + 3-Oxododecanoyl-CoA (R04742, EC 2.3.1.16). Catalysed by acetyl-CoA acyltransferase 2: yip2; acetyl-CoA acyltransferase: Mtpbeta.
(13) Decanoyl-CoA <=> trans-Dec-2-enoyl-CoA. Decanoyl-CoA + FAD <=> trans-Dec-2-enoyl-CoA + FADH2 (R04754, EC 1.3.3.6, 1.3.8.7). Catalysed by acyl-CoA oxidase: 117157372, 117157373, 117157374, 117161741; acyl-CoA dehydrogenase: Mcad.
(14) trans-Dec-2-enoyl-CoA <=> (S)-Hydroxydecanoyl-CoA. (S)-Hydroxydecanoyl-CoA <=> trans-Dec-2-enoyl-CoA + H2O (R04744, EC 4.2.1.17). Catalysed by enoyl-CoA hydratase: Echs1; enoyl-CoA hydratase / long-chain 3-hydroxyacyl-CoA dehydrogenase: Mtpalpha.
(15) (S)-Hydroxydecanoyl-CoA <=> 3-Oxodecanoyl-CoA. (S)-Hydroxydecanoyl-CoA + NAD+ <=> 3-Oxodecanoyl-CoA + NADH + H+ (R04743, EC 1.1.1.211). Catalysed by enoyl-CoA hydratase / long-chain 3-hydroxyacyl-CoA dehydrogenase: Mtpalpha.
(16) 3-Oxodecanoyl-CoA <=> Octanoyl-CoA + Acetyl-CoA. Octanoyl-CoA + Acetyl-CoA <=> CoA + 3-Oxodecanoyl-CoA (R03778, EC 2.3.1.16). Catalysed by acetyl-CoA acyltransferase 2: yip2; acetyl-CoA acyltransferase: Mtpbeta.
(17) Octanoyl-CoA <=> trans-Oct-2-enoyl-CoA. Octanoyl-CoA + FAD <=> trans-Oct-2-enoyl-CoA + FADH2 (R03777, EC 1.3.3.6, 1.3.8.7). Catalysed by acyl-CoA oxidase: 117157372, 117157373, 117157374, 117161741; acyl-CoA dehydrogenase: Mcad.
(18) trans-Oct-2-enoyl-CoA <=> (S)-3-Hydroxyoctanoyl-CoA. (S)-3-Hydroxyoctanoyl-CoA <=> trans-Oct-2-enoyl-CoA + H2O (R04746, EC 4.2.1.17). Catalysed by enoyl-CoA hydratase: Echs1; enoyl-CoA hydratase / long-chain 3-hydroxyacyl-CoA dehydrogenase: Mtpalpha.
(19) (S)-3-Hydroxyoctanoyl-CoA <=> 3-Oxooctanoyl-CoA. (S)-3-Hydroxyoctanoyl-CoA + NAD+ <=> 3-Oxooctanoyl-CoA + NADH + H+ (R04745, EC 1.1.1.211). Catalysed by enoyl-CoA hydratase / long-chain 3-hydroxyacyl-CoA dehydrogenase: Mtpalpha.
(20) 3-Oxooctanoyl-CoA <=> Hexanoyl-CoA + Acetyl-CoA. Hexanoyl-CoA + Acetyl-CoA <=> CoA + 3-Oxooctanoyl-CoA (R04747, EC 2.3.1.16). Catalysed by acetyl-CoA acyltransferase 2: yip2; acetyl-CoA acyltransferase: Mtpbeta.
(21) Hexanoyl-CoA <=> trans-Hex-2-enoyl-CoA. Hexanoyl-CoA + FAD <=> trans-Hex-2-enoyl-CoA + FADH2 (R04751, EC 1.3.3.6, 1.3.8.1, 1.3.8.5, 1.3.8.7). Catalysed by acyl-CoA oxidase: 117157372, 117157373, 117157374, 117161741; butyryl-CoA dehydrogenase: Arc42 (117155711); acyl-CoA dehydrogenase: Mcad; short-chain 2-methylacyl-CoA dehydrogenase: 117166325.
(22) trans-Hex-2-enoyl-CoA <=> (S)-Hydroxyhexanoyl-CoA. (S)-Hydroxyhexanoyl-CoA <=> trans-Hex-2-enoyl-CoA + H2O (R04749, EC 4.2.1.17). Catalysed by enoyl-CoA hydratase: Echs1; enoyl-CoA hydratase / long-chain 3-hydroxyacyl-CoA dehydrogenase: Mtpalpha.
(23) (S)-Hydroxyhexanoyl-CoA <=> 3-Oxohexanoyl-CoA. (S)-Hydroxyhexanoyl-CoA + NAD+ <=> 3-Oxohexanoyl-CoA + NADH + H+ (R04748, EC 1.1.1.211). Catalysed by enoyl-CoA hydratase / long-chain 3-hydroxyacyl-CoA dehydrogenase: Mtpalpha.
(24) 3-Oxohexanoyl-CoA <=> Butanoyl-CoA + Acetyl-CoA. Acetyl-CoA + Butanoyl-CoA <=> CoA + 3-Oxohexanoyl-CoA (R01177, EC 2.3.1.16, 2.3.1.9). Catalysed by acetyl-CoA C-acetyltransferase: Acat1 (117155215), Acat2 (117157598); acetyl-CoA acyltransferase 2: yip2; acetyl-CoA acyltransferase: Mtpbeta.
(25) Butanoyl-CoA <=> Crotonoyl-CoA. Butanoyl-CoA + FAD <=> FADH2 + Crotonoyl-CoA (R01175, EC 1.3.3.6, 1.3.8.1, 1.3.8.7). Catalysed by acyl-CoA oxidase: 117157372, 117157373, 117157374, 117161741; butyryl-CoA dehydrogenase: Arc42; acyl-CoA dehydrogenase: Mcad; short-chain 2-methylacyl-CoA dehydrogenase: 117166325.
(26) Crotonoyl-CoA <=> (S)-3-Hydroxybutanoyl-CoA. (S)-3-Hydroxybutanoyl-CoA <=> Crotonoyl-CoA + H2O (R03026, EC 4.2.1.17). Catalysed by enoyl-CoA hydratase: Echs1; enoyl-CoA hydratase / long-chain 3-hydroxyacyl-CoA dehydrogenase: Mtpalpha.
(27) (S)-3-Hydroxybutanoyl-CoA <=> Acetoacetyl-CoA. Reaction R01975. No gene is listed for this step.
(28) Acetoacetyl-CoA <=> Acetyl-CoA. 2 Acetyl-CoA <=> CoA + Acetoacetyl-CoA (R00238, EC 2.3.1.16, 2.3.1.9). Catalysed by acetyl-CoA C-acetyltransferase: Acat1, Acat2; acetyl-CoA acyltransferase 2: yip2; acetyl-CoA acyltransferase: Mtpbeta.

[Fatty acid elongation in mitochondria (module M00085, complete in this genome)]
(1) Acyl-CoA + Acetyl-CoA => 3-Oxoacyl-CoA. Acyl-CoA + Acetyl-CoA <=> CoA + 3-Oxoacyl-CoA (R00391, EC 2.3.1.16). Catalysed by acetyl-CoA acyltransferase 2: yip2; acetyl-CoA acyltransferase: Mtpbeta.
(2) 3-Oxoacyl-CoA => (3S)-3-Hydroxyacyl-CoA. (3S)-3-Hydroxyacyl-CoA + NAD+ <=> 3-Oxoacyl-CoA + NADH + H+ (R01778, EC 1.1.1.211). Catalysed by enoyl-CoA hydratase / long-chain 3-hydroxyacyl-CoA dehydrogenase: Mtpalpha.
(3) (3S)-3-Hydroxyacyl-CoA => trans-2,3-Dehydroacyl-CoA. (3S)-3-Hydroxyacyl-CoA <=> trans-2,3-Dehydroacyl-CoA + H2O (R02685, EC 4.2.1.17). Catalysed by enoyl-CoA hydratase: Echs1; enoyl-CoA hydratase / long-chain 3-hydroxyacyl-CoA dehydrogenase: Mtpalpha.
(4) trans-2,3-Dehydroacyl-CoA => Acyl-CoA. Acyl-CoA + NADP+ <=> trans-2,3-Dehydroacyl-CoA + NADPH + H+ (R07162, EC 1.3.1.38). Catalysed by mitochondrial enoyl-[acyl-carrier protein] reductase / trans-2-enoyl-CoA reductase: 117164982.
(5) From the substrate of step 1: Butanoyl-CoA + Acetyl-CoA <=> 3-Oxohexanoyl-CoA. Reaction R01177 (Acat1, Acat2, yip2, Mtpbeta), as in step 24 of module M00087.
(6) 3-Oxohexanoyl-CoA <=> (S)-Hydroxyhexanoyl-CoA. Reaction R04748 (Mtpalpha), as in step 23 of module M00087.
(7) (S)-Hydroxyhexanoyl-CoA <=> trans-Hex-2-enoyl-CoA. Reaction R04749 (Echs1, Mtpalpha), as in step 22 of module M00087.
(8) trans-Hex-2-enoyl-CoA <=> Hexanoyl-CoA. trans-Hex-2-enoyl-CoA + NADPH + H+ <=> Hexanoyl-CoA + NADP+ (R06985, EC 1.3.1.38). Catalysed by mitochondrial enoyl-[acyl-carrier protein] reductase / trans-2-enoyl-CoA reductase: 117164982.
(9) Hexanoyl-CoA + Acetyl-CoA <=> 3-Oxooctanoyl-CoA. Reaction R04747 (yip2, Mtpbeta), as in step 20 of module M00087.
(10) 3-Oxooctanoyl-CoA <=> (S)-3-Hydroxyoctanoyl-CoA. Reaction R04745 (Mtpalpha), as in step 19 of module M00087.
(11) (S)-3-Hydroxyoctanoyl-CoA <=> trans-Oct-2-enoyl-CoA. Reaction R04746 (Echs1, Mtpalpha), as in step 18 of module M00087.
(12) trans-Oct-2-enoyl-CoA <=> Octanoyl-CoA. Octanoyl-CoA + NADP+ <=> trans-Oct-2-enoyl-CoA + NADPH + H+ (R03776, EC 1.3.1.38). Catalysed by mitochondrial enoyl-[acyl-carrier protein] reductase / trans-2-enoyl-CoA reductase: 117164982.
(13) Octanoyl-CoA + Acetyl-CoA <=> 3-Oxodecanoyl-CoA. Reaction R03778 (yip2, Mtpbeta), as in step 16 of module M00087.
(14) 3-Oxodecanoyl-CoA <=> (S)-Hydroxydecanoyl-CoA. Reaction R04743 (Mtpalpha), as in step 15 of module M00087.
(15) (S)-Hydroxydecanoyl-CoA <=> trans-Dec-2-enoyl-CoA. Reaction R04744 (Echs1, Mtpalpha), as in step 14 of module M00087.
(16) trans-Dec-2-enoyl-CoA <=> Decanoyl-CoA. Decanoyl-CoA + NADP+ <=> trans-Dec-2-enoyl-CoA + NADPH + H+ (R04753, EC 1.3.1.38). Catalysed by mitochondrial enoyl-[acyl-carrier protein] reductase / trans-2-enoyl-CoA reductase: 117164982.
(17) Decanoyl-CoA + Acetyl-CoA <=> 3-Oxododecanoyl-CoA. Reaction R04742 (yip2, Mtpbeta), as in step 12 of module M00087.
(18) 3-Oxododecanoyl-CoA <=> (S)-3-Hydroxydodecanoyl-CoA. Reaction R04741 (Mtpalpha), as in step 11 of module M00087.
(19) (S)-3-Hydroxydodecanoyl-CoA <=> 2-trans-Dodecenoyl-CoA. Reaction R04170 (Echs1, Mtpalpha), as in step 10 of module M00087.
(20) 2-trans-Dodecenoyl-CoA <=> Lauroyl-CoA. Lauroyl-CoA + NADP+ <=> 2-trans-Dodecenoyl-CoA + NADPH + H+ (R03856, EC 1.3.1.38). Catalysed by mitochondrial enoyl-[acyl-carrier protein] reductase / trans-2-enoyl-CoA reductase: 117164982.
(21) Lauroyl-CoA + Acetyl-CoA <=> 3-Oxotetradecanoyl-CoA. Reaction R03858 (yip2, Mtpbeta), as in step 8 of module M00087.
(22) 3-Oxotetradecanoyl-CoA <=> (S)-3-Hydroxytetradecanoyl-CoA. Reaction R04739 (Mtpalpha), as in step 7 of module M00087.
(23) (S)-3-Hydroxytetradecanoyl-CoA <=> trans-Tetradec-2-enoyl-CoA. Reaction R04740 (Echs1, Mtpalpha), as in step 6 of module M00087.
(24) trans-Tetradec-2-enoyl-CoA <=> Tetradecanoyl-CoA. Tetradecanoyl-CoA + NADP+ <=> trans-Tetradec-2-enoyl-CoA + NADPH + H+ (R03989, EC 1.3.1.38). Catalysed by mitochondrial enoyl-[acyl-carrier protein] reductase / trans-2-enoyl-CoA reductase: 117164982.
(25) Tetradecanoyl-CoA + Acetyl-CoA <=> 3-Oxopalmitoyl-CoA. Reaction R03991 (yip2, Mtpbeta), as in step 4 of module M00087.
(26) 3-Oxopalmitoyl-CoA <=> (S)-3-Hydroxyhexadecanoyl-CoA. Reaction R04737 (Mtpalpha), as in step 3 of module M00087.
(27) (S)-3-Hydroxyhexadecanoyl-CoA <=> trans-Hexadec-2-enoyl-CoA. Reaction R04738 (Echs1, Mtpalpha), as in step 2 of module M00087.
(28) trans-Hexadec-2-enoyl-CoA <=> Palmitoyl-CoA. Palmitoyl-CoA + NADP+ <=> trans-Hexadec-2-enoyl-CoA + NADPH + H+ (R01278, EC 1.3.1.38). Catalysed by mitochondrial enoyl-[acyl-carrier protein] reductase / trans-2-enoyl-CoA reductase: 117164982.

[N-glycan precursor biosynthesis (module M00055, complete in this genome)]
(1) Dolichyl phosphate <=> N-Acetyl-D-glucosaminyldiphosphodolichol. UDP-N-acetyl-alpha-D-glucosamine + Dolichyl phosphate <=> UMP + N-Acetyl-D-glucosaminyldiphosphodolichol (R05969, EC 2.7.8.15). Catalysed by UDP-N-acetylglucosamine--dolichyl-phosphate N-acetylglucosaminephosphotransferase: Alg7 (117163284).
(2) N-Acetyl-D-glucosaminyldiphosphodolichol <=> N,N'-Chitobiosyldiphosphodolichol. UDP-N-acetyl-D-glucosamine + N-Acetyl-D-glucosaminyldiphosphodolichol <=> UDP + N,N'-Chitobiosyldiphosphodolichol (R05970, EC 2.4.1.141). Catalysed by beta-1,4-N-acetylglucosaminyltransferase: 117156667, Alg13 (117162272); beta-1,4-N-acetylglucosaminyltransferase: Alg14 (117159623).
(3) N,N'-Chitobiosyldiphosphodolichol <=> (GlcNAc)2 (Man)1 (PP-Dol)1. GDP-D-mannose + N,N'-Chitobiosyldiphosphodolichol <=> GDP + G00003 (R05972, EC 2.4.1.142). Catalysed by beta-1,4-mannosyltransferase: 117166536.
(4) (GlcNAc)2 (Man)1 (PP-Dol)1 <=> (GlcNAc)2 (Man)2 (PP-Dol)1. GDP-D-mannose + G00003 <=> GDP + G00004 (R05973, EC 2.4.1.132). Catalysed by alpha-1,3/alpha-1,6-mannosyltransferase: Alg2 (117158887).
(5) (GlcNAc)2 (Man)2 (PP-Dol)1 <=> (GlcNAc)2 (Man)3 (PP-Dol)1. GDP-D-mannose + G00004 <=> GDP + G00005 (R06238, EC 2.4.1.257). Catalysed by alpha-1,3/alpha-1,6-mannosyltransferase: Alg2.
(6) (GlcNAc)2 (Man)3 (PP-Dol)1 <=> (GlcNAc)2 (Man)4 (PP-Dol)1. G00005 + GDP-D-mannose <=> G10526 + GDP (R06127, EC 2.4.1.131). Catalysed by alpha-1,2-mannosyltransferase: Alg11 (117160309).
(7) (GlcNAc)2 (Man)4 (PP-Dol)1 <=> (GlcNAc)2 (Man)5 (PP-Dol)1. G10526 + GDP-D-mannose <=> G00006 + GDP (R06128, EC 2.4.1.131). Catalysed by alpha-1,2-mannosyltransferase: Alg11.
(8) (GlcNAc)2 (Man)5 (PP-Dol)1 <=> (GlcNAc)2 (Man)6 (PP-Dol)1. Dolichyl phosphate D-mannose + G00006 <=> Dolichyl phosphate + G10595 (R06258, EC 2.4.1.258). Catalysed by alpha-1,3-mannosyltransferase: Alg3 (117163300).
(9) (GlcNAc)2 (Man)6 (PP-Dol)1 <=> (GlcNAc)2 (Man)7 (PP-Dol)1. Dolichyl phosphate D-mannose + G10595 <=> Dolichyl phosphate + G10596 (R06259, EC 2.4.1.259). Catalysed by alpha-1,2-mannosyltransferase: Alg9 (117163444).
(10) (GlcNAc)2 (Man)7 (PP-Dol)1 <=> (GlcNAc)2 (Man)8 (PP-Dol)1. Dolichyl phosphate D-mannose + G10596 <=> Dolichyl phosphate + G10597 (R06260, EC 2.4.1.260). Catalysed by alpha-1,6-mannosyltransferase: Alg12 (117166080).
(11) (GlcNAc)2 (Man)8 (PP-Dol)1 <=> (GlcNAc)2 (Man)9 (PP-Dol)1. Dolichyl phosphate D-mannose + G10597 <=> Dolichyl phosphate + G00007 (R06261, EC 2.4.1.261). Catalysed by alpha-1,2-mannosyltransferase: Alg9.
(12) From the substrate of step 1: Dolichyl phosphate <=> Dolichyl beta-D-glucosyl phosphate. UDP-glucose + Dolichyl phosphate <=> UDP + Dolichyl beta-D-glucosyl phosphate (R01005, EC 2.4.1.117). Catalysed by dolichyl-phosphate beta-glucosyltransferase: wol (117155648).
(13) Dolichyl beta-D-glucosyl phosphate + (GlcNAc)2 (Man)9 (PP-Dol)1 <=> (Glc)1 (GlcNAc)2 (Man)9 (PP-Dol)1. Dolichyl D-glucosyl phosphate + G00007 <=> Dolichyl phosphate + G10598 (R06262, EC 2.4.1.267). Catalysed by alpha-1,3-glucosyltransferase: 117161379.
(14) (Glc)1 (GlcNAc)2 (Man)9 (PP-Dol)1 <=> (Glc)2 (GlcNAc)2 (Man)9 (PP-Dol)1. Dolichyl D-glucosyl phosphate + G10598 <=> Dolichyl phosphate + G10599 (R06263, EC 2.4.1.265). Catalysed by alpha-1,3-glucosyltransferase: xit (117161079).
(15) (Glc)2 (GlcNAc)2 (Man)9 (PP-Dol)1 <=> (Glc)3 (GlcNAc)2 (Man)9 (PP-Dol)1. Dolichyl D-glucosyl phosphate + G10599 <=> Dolichyl phosphate + G00008 (R06264, EC 2.4.1.256). Catalysed by alpha-1,2-glucosyltransferase: Alg10 (117166803).

[Citrate cycle (TCA cycle, Krebs cycle) (module M00009, complete in this genome)]
(1) Acetyl-CoA + Oxaloacetate <=> Citrate. Citrate + CoA <=> Acetyl-CoA + H2O + Oxaloacetate (R00351, EC 2.3.3.1). Catalysed by citrate synthase: kdn (117156992), 117157006, 117161545.
(2) Citrate <=> Isocitrate. Citrate <=> cis-Aconitate + H2O (R01325, EC 4.2.1.3). Catalysed by aconitate hydratase: 117157171, 117160842. Then: Isocitrate <=> cis-Aconitate + H2O (R01900, EC 4.2.1.3). Catalysed by aconitate hydratase: 117157171, 117160842. Alternatively: Citrate <=> Isocitrate (R01324, EC 4.2.1.3). Catalysed by aconitate hydratase: 117157171, 117160842.
(3) Isocitrate <=> 2-Oxoglutarate. Isocitrate + NADP+ <=> Oxalosuccinate + NADPH + H+ (R01899, EC 1.1.1.42). Catalysed by isocitrate dehydrogenase: Idh (117156627). Then: Oxalosuccinate <=> 2-Oxoglutarate + CO2 (R00268, EC 1.1.1.42). Catalysed by isocitrate dehydrogenase: Idh. Alternatively: Isocitrate + NADP+ <=> 2-Oxoglutarate + CO2 + NADPH + H+ (R00267, EC 1.1.1.42). Catalysed by isocitrate dehydrogenase: Idh. Alternatively: Isocitrate + NAD+ <=> 2-Oxoglutarate + CO2 + NADH + H+ (R00709, EC 1.1.1.41). Catalysed by isocitrate dehydrogenase (NAD+): Idh3b (117157045), Idh3a (117166662).
(4) 2-Oxoglutarate + Enzyme N6-(lipoyl)lysine => [Dihydrolipoyllysine-residue succinyltransferase] S-succinyldihydrolipoyllysine. 2-Oxoglutarate + Thiamin diphosphate <=> 3-Carboxy-1-hydroxypropyl-ThPP + CO2 (R00621, EC 1.2.4.2). Catalysed by 2-oxoglutarate dehydrogenase E1 component: Nc73EF (117158523), 117161701. Then: 3-Carboxy-1-hydroxypropyl-ThPP + Enzyme N6-(lipoyl)lysine <=> [Dihydrolipoyllysine-residue succinyltransferase] S-succinyldihydrolipoyllysine + Thiamin diphosphate (R03316, EC 1.2.4.2). Catalysed by 2-oxoglutarate dehydrogenase E1 component: Nc73EF, 117161701. Alternatively: 2-Oxoglutarate + Enzyme N6-(lipoyl)lysine <=> [Dihydrolipoyllysine-residue succinyltransferase] S-succinyldihydrolipoyllysine + CO2 (R01700, EC 1.2.4.2). Catalysed by 2-oxoglutarate dehydrogenase E1 component: Nc73EF, 117161701.
(5) [Dihydrolipoyllysine-residue succinyltransferase] S-succinyldihydrolipoyllysine => Succinyl-CoA + Enzyme N6-(dihydrolipoyl)lysine. Succinyl-CoA + Enzyme N6-(dihydrolipoyl)lysine <=> CoA + [Dihydrolipoyllysine-residue succinyltransferase] S-succinyldihydrolipoyllysine (R02570, EC 2.3.1.61). Catalysed by 2-oxoglutarate dehydrogenase E2 component (dihydrolipoamide succinyltransferase): 117156221.
(6) Enzyme N6-(dihydrolipoyl)lysine <=> Enzyme N6-(lipoyl)lysine. Enzyme N6-(dihydrolipoyl)lysine + NAD+ <=> Enzyme N6-(lipoyl)lysine + NADH + H+ (R07618, EC 1.8.1.4). Catalysed by dihydrolipoyl dehydrogenase: 117156978.
(7) Succinyl-CoA <=> Succinate. GTP + Succinate + CoA <=> GDP + Orthophosphate + Succinyl-CoA (R00432, EC 6.2.1.4). Catalysed by succinyl-CoA synthetase alpha subunit: Scsalpha1 (117162270); succinyl-CoA synthetase beta subunit: 117157153, ScsbetaA (117157154). Alternatively: ITP + Succinate + CoA <=> IDP + Orthophosphate + Succinyl-CoA (R00727, EC 6.2.1.4). Catalysed by succinyl-CoA synthetase alpha subunit: Scsalpha1; succinyl-CoA synthetase beta subunit: 117157153, ScsbetaA.
(8) Succinate <=> Fumarate. Quinone + Succinate <=> Hydroquinone + Fumarate (R02164, EC 1.3.5.1). Catalysed by succinate dehydrogenase (ubiquinone) flavoprotein subunit: SdhA (117164091), 117164092; succinate dehydrogenase (ubiquinone) iron-sulfur subunit: 117153805, SdhB (117165750); succinate dehydrogenase (ubiquinone) cytochrome b560 subunit: 117155362; succinate dehydrogenase (ubiquinone) membrane anchor subunit: SdhD (117163426).
(9) Fumarate <=> (S)-Malate. (S)-Malate <=> Fumarate + H2O (R01082, EC 4.2.1.2). Catalysed by fumarate hydratase, class II: 117156120.
(10) (S)-Malate <=> Oxaloacetate. (S)-Malate + NAD+ <=> Oxaloacetate + NADH + H+ (R00342, EC 1.1.1.37). Catalysed by malate dehydrogenase: Mdh1 (117155928), 117159823; malate dehydrogenase: 117154846, Mdh2 (117162297), 117164629.

[Pentose phosphate pathway (Pentose phosphate cycle) (module M00004, complete in this genome)]
(1) beta-D-Glucose 6-phosphate <=> D-Glucono-1,5-lactone 6-phosphate. beta-D-Glucose 6-phosphate + NADP+ <=> D-Glucono-1,5-lactone 6-phosphate + NADPH + H+ (R02736, EC 1.1.1.363, 1.1.1.49). Catalysed by glucose-6-phosphate 1-dehydrogenase: Zw (117159814). Alternatively: beta-D-Glucose 6-phosphate + NAD+ <=> D-Glucono-1,5-lactone 6-phosphate + NADH + H+ (R10907, EC 1.1.1.363). Catalysed by glucose-6-phosphate 1-dehydrogenase: Zw.
(2) D-Glucono-1,5-lactone 6-phosphate <=> 6-Phospho-D-gluconate. D-Glucono-1,5-lactone 6-phosphate + H2O <=> 6-Phospho-D-gluconate (R02035, EC 3.1.1.31). Catalysed by 6-phosphogluconolactonase: Pgls (117160716).
(3) 6-Phospho-D-gluconate <=> D-Ribulose 5-phosphate. 6-Phospho-D-gluconate + NADP+ <=> D-Ribulose 5-phosphate + CO2 + NADPH + H+ (R01528, EC 1.1.1.44). Catalysed by 6-phosphogluconate dehydrogenase: Pgd (117157005). Alternatively: 6-Phospho-D-gluconate + NAD+ <=> D-Ribulose 5-phosphate + CO2 + NADH + H+ (R10221, EC 1.1.1.343). Catalysed by 6-phosphogluconate dehydrogenase: Pgd.
(4) D-Ribulose 5-phosphate <=> D-Xylulose 5-phosphate (R01529, EC 5.1.3.1). Catalysed by ribulose-phosphate 3-epimerase: Rpe (117166510).
(5) From the product of step 3: D-Ribulose 5-phosphate <=> D-Ribose 5-phosphate. D-Ribose 5-phosphate <=> D-Ribulose 5-phosphate (R01056, EC 5.3.1.6). Catalysed by ribose 5-phosphate isomerase A: Rpi (117164331).
(6) D-Ribose 5-phosphate + D-Xylulose 5-phosphate <=> Sedoheptulose 7-phosphate + D-Glyceraldehyde 3-phosphate. Sedoheptulose 7-phosphate + D-Glyceraldehyde 3-phosphate <=> D-Ribose 5-phosphate + D-Xylulose 5-phosphate (R01641, EC 2.2.1.1). Catalysed by transketolase: 117157999.
(7) Sedoheptulose 7-phosphate + D-Glyceraldehyde 3-phosphate <=> D-Erythrose 4-phosphate + D-Fructose 6-phosphate (R08575, EC 2.2.1.2). Catalysed by transaldolase: Taldo (117166001).
(8) D-Erythrose 4-phosphate + D-Xylulose 5-phosphate <=> D-Fructose 6-phosphate + D-Glyceraldehyde 3-phosphate. D-Fructose 6-phosphate + D-Glyceraldehyde 3-phosphate <=> D-Erythrose 4-phosphate + D-Xylulose 5-phosphate (R01067, EC 2.2.1.1). Catalysed by transketolase: 117157999.
(9) D-Fructose 6-phosphate <=> alpha-D-Glucose 6-phosphate. alpha-D-Glucose 6-phosphate <=> D-Fructose 6-phosphate (R13199, EC 5.3.1.9). Catalysed by glucose-6-phosphate isomerase: Pgi (117166225).
